One subsystem of Path2Models BMID000000140207, a genome-scale metabolic model of Rickettsia prowazekii (strain Madrid E): 8 reactions and 2 genes.
The model assigns no subsystems; reactions are grouped by the KEGG pathway of their KEGG reaction, so a group may be only a fragment of its pathway. Arrows are two-way because the pipeline did not curate directions.

1. L-Valine:pyruvate aminotransferase, EC 2.6.1.66
   3-methyl-2-oxobutanoate + L-alanine zwitterion <-> L-valine zwitterion + pyruvate  (intracellular)
   Genes: RP428

2. L-Valine:2-oxoglutarate aminotransferase, EC 2.6.1.42, 2.6.1.6
   3-methyl-2-oxobutanoate + L-glutamate <-> L-valine zwitterion + 2-oxoglutarate  (intracellular)
   Genes: RP428

3. L-Isoleucine:2-oxoglutarate aminotransferase, EC 2.6.1.42, 2.6.1.67
   2-oxoglutarate + L-isoleucine zwitterion <-> (S)-3-methyl-2-oxovalerate + L-glutamate  (intracellular)
   Genes: RP428

4. L-Isoleucine:NAD+ oxidoreductase(deaminating), EC 1.4.1.9
   H2O + L-isoleucine zwitterion + NAD(+) <-> H(+) + NADH(2-) + NH4(+) + (S)-3-methyl-2-oxovalerate  (intracellular)
   Genes: RP428

5. L-leucine:NAD+ oxidoreductase (deaminating), EC 1.4.1.9
   H(+) + NADH(2-) + NH4(+) + 4-methyl-2-oxopentanoate <-> L-leucine zwitterion + H2O + NAD(+)  (intracellular)
   Genes: RP428

6. L-Leucine:2-oxoglutarate aminotransferase, EC 2.6.1.42, 2.6.1.6, 2.6.1.67
   4-methyl-2-oxopentanoate + L-glutamate <-> L-leucine zwitterion + 2-oxoglutarate  (intracellular)
   Genes: RP428

7. L-Valine:NAD+ oxidoreductase(deaminating), EC 1.4.1.23, 1.4.1.9
   H(+) + NADH(2-) + NH4(+) + 3-methyl-2-oxobutanoate <-> L-valine zwitterion + H2O + NAD(+)  (intracellular)
   Genes: RP428

8. L-threonine ammonia-lyase (2-oxobutanoate-forming), EC 4.3.1.19
   NH4(+) + 2-oxobutanoate <-> L-threonine zwitterion  (intracellular)
   Genes: RP449

Subsystem: Valine, leucine and isoleucine biosynthesis